One subsystem of Path2Models BMID000000142800, a genome-scale metabolic model of Dehalobacter sp. CF: 2 reactions and 2 genes.
The model assigns no subsystems; reactions are grouped by the KEGG pathway of their KEGG reaction, so a group may be only a fragment of its pathway. Arrows are two-way because the pipeline did not curate directions.

1. R07771, EC 2.7.7.63
   AMP + a [lipoyl-carrier protein] N6-lipoyl-L-lysine <-> lipoyl-AMP(1-) + apoprotein  (intracellular)
   Genes: DCF50_p223 or DCF50_p233
   KEGG R07771

2. ATP:lipoate adenylyltransferase, EC 2.7.7.63
   H(+) + lipoate + ATP <-> diphosphate(3-) + lipoyl-AMP(1-)  (intracellular)
   Genes: DCF50_p223 or DCF50_p233
   KEGG R07770

Genes: DCF50_p223, DCF50_p233

Subsystem: Lipoic acid metabolism